Path2Models BMID000000141387: Cysteine and methionine metabolism
Organism: Bifidobacterium longum subsp. longum (strain BBMN68)
31 reactions and 22 genes.
The model assigns no subsystems; reactions are grouped by the KEGG pathway of their KEGG reaction, so a group may be only a fragment of its pathway. Arrows are two-way because the pipeline did not curate directions.

1. L-serine hydro-lyase (adding homocysteine; L-cystathionine-forming), EC 4.2.1.22
   H2O + L-cystathionine dizwitterion <=> homocysteine zwitterion + L-serine  (intracellular)
   Genes: BBMN68_918
   KEGG R01290

2. L-cystathionine L-homocysteine-lyase (deaminating; pyruvate-forming), EC 4.4.1.8
   H2O + L-cystathionine dizwitterion <=> homocysteine zwitterion + NH4(+) + pyruvate  (intracellular)
   Genes: BBMN68_124 or BBMN68_1526 or BBMN68_1814
   KEGG R01286

3. 5-Methyltetrahydropteroyltri-L-glutamate:L-homocysteine S-methyltransferase, EC 2.1.1.14
   homocysteine zwitterion + 5-methyltetrahydropteroyltri-L-glutamate(4-) <=> tetrahydropteroyltri-L-glutamate(4-) + L-methionine zwitterion  (intracellular)
   Genes: BBMN68_538
   KEGG R04405

4. ATP:L-methionine S-adenosyltransferase, EC 2.5.1.6
   H2O + ATP + L-methionine zwitterion <=> diphosphate(3-) + S-adenosyl-L-methionine + phosphate  (intracellular)
   Genes: BBMN68_14
   KEGG R00177

5. S-Adenosyl-L-methionine:DNA (cytosine-5-)-methyltransferase, EC 2.1.1.37
   H(+) + a DNA 5-methylcytosine + S-adenosyl-L-homocysteine <=> DNA-Cytosines + S-adenosyl-L-methionine  (intracellular)
   Genes: BBMN68_1295 or BBMN68_556
   KEGG R04858

6. S-Adenosyl-L-methionine:L-homocysteine S-methyltransferase, EC 2.1.1.-, 2.1.1.10
   H(+) + S-adenosyl-L-homocysteine + L-methionine zwitterion <=> homocysteine zwitterion + S-adenosyl-L-methionine  (intracellular)
   Genes: BBMN68_538
   KEGG R00650

7. S-(5-deoxy-D-ribos-5-yl)-L-homocysteine homocysteine-lyase [(4S)-4,5-dihydroxypentan-2,3-dione-forming], EC 4.4.1.21
   homocysteine zwitterion + (S)-4,5-dihydroxypentane-2,3-dione <=> S-(5-deoxy-D-ribos-5-yl)-L-homocysteine zwitterion  (intracellular)
   Genes: BBMN68_914
   KEGG R01291

8. S-Adenosyl-L-homocysteine homocysteinylribohydrolase, EC 3.2.2.9
   adenine + S-(5-deoxy-D-ribos-5-yl)-L-homocysteine zwitterion <=> S-adenosyl-L-homocysteine + H2O  (intracellular)
   Genes: BBMN68_1081
   KEGG R00194

9. O4-succinyl-L-homoserine:hydrogen sulfide S-(3-amino-3-carboxypropyl)transferase, EC 2.5.1.-, 2.5.1.48, 4.2.99.9
   O-succinyl-L-homoserinate(1-) + hydrogen sulfide <=> homocysteine zwitterion + succinate(2-)  (intracellular)
   Genes: BBMN68_917
   KEGG R01288

10. O-acetyl-L-homoserine acetate-lyase (L-homocysteine forming), EC 2.5.1.49
   H(+) + thioredoxin + trioxidosulfanidosulfate(1-) + O-acetyl-L-homoserine zwitterion <=> homocysteine zwitterion + thioredoxin disulfide + acetate + HSO(3)(-)  (intracellular)
   Genes: BBMN68_917 or BBMN68_681
   KEGG R02026

11. O-Acetyl-L-homoserine succinate-lyase (adding cysteine), EC 2.5.1.48, 2.5.1.49, 4.2.99.9
   H(+) + acetate + L-cystathionine dizwitterion <=> L-cysteine zwitterion + O-acetyl-L-homoserine zwitterion  (intracellular)
   Genes: BBMN68_917
   KEGG R03217

12. O-acetyl-L-homoserine:hydrogen sulfide S-(3-amino-3-carboxypropyl)transferase, EC 2.5.1.49, 4.2.99.10, 4.2.99.8
   O-acetyl-L-homoserine zwitterion + hydrogen sulfide <=> homocysteine zwitterion + acetate  (intracellular)
   Genes: BBMN68_681 or BBMN68_917
   KEGG R01287

13. 5-Methyltetrahydrofolate:L-homocysteine S-methyltransferase, EC 2.1.1.13, 2.1.1.14
   L-methionine zwitterion + (6S)-5,6,7,8-tetrahydrofolate <=> homocysteine zwitterion + 5-methyltetrahydrofolate(2-)  (intracellular)
   Genes: BBMN68_538
   KEGG R00946

14. Trimethylaminoacetate:L-homosysteine S-methyltransferase, EC 2.1.1.5
   homocysteine zwitterion + betaine <=> N,N-dimethylglycine zwitterion + L-methionine zwitterion  (intracellular)
   Genes: BBMN68_538
   KEGG R02821

15. L-methionine methanethiol-lyase (deaminating;2-oxobutanoate-forming), EC 4.4.1.11
   H2O + L-methionine zwitterion <=> NH4(+) + 2-oxobutanoate + methanethiol  (intracellular)
   Genes: BBMN68_1590
   KEGG R00654

16. O-Succinyl-L-homoserine succinate-lyase (deaminating; 2-oxobutanoate-forming), EC 2.5.1.48, 4.2.99.9
   H(+) + H2O + O-succinyl-L-homoserinate(1-) <=> 2 H(+) + NH4(+) + 2-oxobutanoate + succinate(2-)  (intracellular)
   Genes: BBMN68_917
   KEGG R00999

17. L-Cystine L-Cysteine-lyase (deaminating), EC 4.4.1.1, 4.4.1.8
   H2O + L-cystine zwitterion <=> NH4(+) + pyruvate + 3-disulfanyl-L-alanine zwitterion  (intracellular)
   Genes: BBMN68_124 or BBMN68_1526 or BBMN68_1814
   KEGG R02408

18. L-Cysteine hydrogen-sulfide-lyase (deaminating; pyruvate-forming), EC 4.1.99.1, 4.4.1.1, 4.4.1.8
   H2O + L-cysteine zwitterion <=> H(+) + NH4(+) + pyruvate + hydrogen sulfide  (intracellular)
   Genes: BBMN68_124 or BBMN68_1526 or BBMN68_1814
   KEGG R00782

19. O-Succinyl-L-homoserine succinate-lyase (adding cysteine), EC 2.5.1.48, 4.2.99.9
   H(+) + succinate(2-) + L-cystathionine dizwitterion <=> L-cysteine zwitterion + O-succinyl-L-homoserinate(1-)  (intracellular)
   Genes: BBMN68_917
   KEGG R03260

20. L-cysteine:2-oxoglutarate aminotransferase, EC 2.6.1.1
   2-oxoglutarate + L-cysteine zwitterion <=> 3-mercaptopyruvate + glutamate(1-)  (intracellular)
   Genes: BBMN68_522
   KEGG R00896

21. 3-Mercaptolactate:NAD+ oxidoreductase, EC 1.1.1.27
   H(+) + NADH(2-) + 3-mercaptopyruvate <=> NAD(+) + 3-Mercaptolactate  (intracellular)
   Genes: BBMN68_193 or BBMN68_402
   KEGG R03104

22. L-Homoserine:NAD+ oxidoreductase, EC 1.1.1.3
   H(+) + NADH(2-) + L-aspartate 4-semialdehyde <=> L-homoserine zwitterion + NAD(+)  (intracellular)
   Genes: BBMN68_1532
   KEGG R01773

23. L-homoserine:NADP+ oxidoreductase, EC 1.1.1.3
   H(+) + L-aspartate 4-semialdehyde + NADPH <=> L-homoserine zwitterion + NADP(+)  (intracellular)
   Genes: BBMN68_1532
   KEGG R01775

24. Succinyl-CoA:L-homoserine O-succinyltransferase, EC 2.3.1.46
   CoA + O-succinyl-L-homoserinate(1-) <=> L-homoserine zwitterion + succinyl-CoA(5-)  (intracellular)
   Genes: BBMN68_1125
   KEGG R01777

25. L-Aspartate-4-semialdehyde:NADP+ oxidoreductase (phosphorylating), EC 1.2.1.11
   H(+) + 4-phosphonato-L-aspartic acid(2-) + NADPH <=> L-aspartate 4-semialdehyde + NADP(+) + phosphate  (intracellular)
   Genes: BBMN68_1227
   KEGG R02291

26. L-Cysteine:2-oxoglutarate aminotransferase, EC 2.6.1.1, 2.6.1.3
   2-oxoglutarate + L-cysteine zwitterion <=> 3-mercaptopyruvate + L-glutamate  (intracellular)
   Genes: BBMN68_522
   KEGG R00895

27. L-cysteate:2-oxoglutarate aminotransferase, EC 2.6.1.1
   2-oxoglutarate + L-cysteate(1-) <=> 3-sulfonatopyruvate(2-) + L-glutamate  (intracellular)
   Genes: BBMN68_522
   KEGG R02433

28. 3-sulfino-L-alanine:2-oxoglutarate aminotransferase, EC 2.6.1.-, 2.6.1.1
   2-oxoglutarate + 3-sulfino-L-alanine <=> 3-sulfinyl-pyruvate + L-glutamate  (intracellular)
   Genes: BBMN68_522
   KEGG R02619

29. L-Serine hydro-lyase, EC 4.3.1.17
   2-aminoacrylic acid + H2O <=> L-serine  (intracellular)
   Genes: BBMN68_766
   KEGG R00590

30. ATP:L-aspartate 4-phosphotransferase, EC 2.7.2.4
   ATP + L-aspartate(1-) <=> 4-phosphonato-L-aspartic acid(2-) + ADP  (intracellular)
   Genes: BBMN68_1228 or BBMN68_1229
   KEGG R00480

31. Methylthioadenosine methylthioribohydrolase, EC 3.2.2.16, 3.2.2.9
   adenine + 5-S-methyl-5-thio-alpha-D-ribofuranose <=> 5'-S-methyl-5'-thioadenosine + H2O  (intracellular)
   Genes: BBMN68_1081
   KEGG R01401